One subsystem of AGORA2 Mycobacterium abscessus 4S 0726 RA, a genome-scale metabolic model of Mycobacterium abscessus 4S 0726 RA, version 2.01: 9 reactions and 15 genes.
Reactions are grouped by the subsystem they have in other AGORA2 strains.

1. L-alanine dehydrogenase, EC 1.4.1.1
   L-alanine + Water + Nicotinamide adenine dinucleotide -> proton + Nicotinamide adenine dinucleotide - reduced + Ammonium + Pyruvate  (cytoplasm)
   Genes: 1001726.3.2723.peg

2. ala-L[c]:3-oxopropanoate aminotransferase, EC 2.6.1.18
   2-methyl-3-oxopropanoate + L-alanine <-> (S)-3-aminoisobutyric acid + Pyruvate  (cytoplasm)
   Genes: HJ85_RS08625
   MetaNetX MNXR6030

3. Alanine Racemase, EC 5.1.1.1
   L-alanine <-> D-alanine  (cytoplasm)
   Genes: 1001726.3.3443.peg
   Rhea 20252; KEGG R00401; MetaNetX MNXR95693

4. D-alanine--D-alanine ligase (EC 6.3.2.4)
   2 D-alanine + ATP -> ADP + D-Alanyl-D-alanine + proton + hydrogenphosphate  (cytoplasm)
   MetaNetX MNXR614

5. Argininosuccinate Lyase, EC 4.3.2.1
   N(omega)-(L-Arginino)succinate <-> L-arginine + Fumarate  (cytoplasm)
   Genes: 1001726.3.1848_25.peg or 1001726.3.1984_26.peg
   Rhea 24023; KEGG R01086; MetaNetX MNXR95948

6. Argininosuccinate Synthase, EC 6.3.4.5
   L-aspartate + ATP + L-citrulline -> AMP + N(omega)-(L-Arginino)succinate + proton + Diphosphate  (cytoplasm)
   Genes: 1001726.3.1983_23.peg
   Rhea 10935; KEGG R01954; MetaNetX MNXR95949

7. Asparagine Synthase (Glutamine-Hydrolysing), EC 6.3.5.4
   L-aspartate + ATP + L-glutamine + Water -> AMP + L-asparagine + L-glutamate + proton + Diphosphate  (cytoplasm)
   Genes: 1001726.3.1674_11.peg
   Rhea 12231; KEGG R00578; MetaNetX MNXR96059

8. L-Asparagine Amidohydrolase / Cyanoamino Acid Metabolism / Nitrogen Metabolism Ec:3.5.1.1 Ec:3.5.1.38
   L-asparagine + Water -> L-aspartate + Ammonium  (cytoplasm)
   Genes: 1001726.3.2336_15.peg
   MetaNetX MNXR81754

9. Aspartate Transaminase, EC 2.6.1.1
   2-Oxoglutarate + L-aspartate <-> L-glutamate + Oxaloacetate  (cytoplasm)
   Genes: 1001726.3.1172.peg or 1001726.3.1715.peg or 1001726.3.3032.peg or 1001726.3.3286.peg or 1001726.3.4047.peg or 1001726.3.708.peg or 1001726.3.90.peg
   Rhea 21827; KEGG R00355; MetaNetX MNXR96079

Genes: 1001726.3.2723.peg, 1001726.3.3443.peg, 1001726.3.1848_25.peg, 1001726.3.1984_26.peg, 1001726.3.1983_23.peg, 1001726.3.1674_11.peg, 1001726.3.1172.peg, 1001726.3.1715.peg, 1001726.3.3032.peg, 1001726.3.3286.peg, 1001726.3.4047.peg, 1001726.3.708.peg, 1001726.3.90.peg, HJ85_RS08625, 1001726.3.2336_15.peg

Subsystem: Alanine and aspartate metabolism